Pyruvate metabolism in Bacillus cereus (strain AH187)
Subsystem of Path2Models BMID000000141172, a genome-scale metabolic model of Bacillus cereus (strain AH187). It holds 45 reactions and 99 genes.
The model assigns no subsystems; reactions are grouped by the KEGG pathway of their KEGG reaction, so a group may be only a fragment of its pathway. Arrows are two-way because the pipeline did not curate directions.

1. Acetyl-CoA:acetyl-CoA C-acetyltransferase (MNXR341_i), EC 2.3.1.16, 2.3.1.9
   CoA + acetoacetyl-CoA(4-) <-> 2 acetyl-CoA(4-)  (intracellular)
   Genes: BCAH187_A3657 or BCAH187_A4150 or BCAH187_A5522
   KEGG R00238

2. acetyl-CoA:enzyme N6-(dihydrolipoyl)lysine S-acetyltransferase (MNXR15075_i), EC 2.3.1.12
   dihydrolipoylprotein + acetyl-CoA(4-) <-> CoA + [Dihydrolipoyllysine-residue acetyltransferase] S-acetyldihydrolipoyllysine  (intracellular)
   Genes: BCAH187_A2823 or BCAH187_A4089 or BCAH187_A2822 or BCAH187_A2824 or BCAH187_A2825 or BCAH187_A4088 or BCAH187_A4090 or BCAH187_A4091 or BCAH187_A4293
   KEGG R02569

3. R03270 (MNXR59470_i), EC 1.2.4.1
   H(+) + [Dihydrolipoyllysine-residue acetyltransferase] S-acetyldihydrolipoyllysine + Thiamine diphosphate <-> 2-Hydroxyethyl-ThPP + Enzyme N6-(lipoyl)lysine  (intracellular)
   Genes: BCAH187_A2824 or BCAH187_A2825 or BCAH187_A4090 or BCAH187_A4091 or BCAH187_A2822 or BCAH187_A2823 or BCAH187_A4088 or BCAH187_A4089 or BCAH187_A4293
   KEGG R03270

4. pyruvate:thiamin diphosphate acetaldehydetransferase (decarboxylating) (MNXR59103_i), EC 1.2.4.1, 2.2.1.6, 4.1.1.1
   H(+) + H(+) + pyruvate + Thiamine diphosphate <-> CO(2) + 2-Hydroxyethyl-ThPP  (intracellular)
   Genes: BCAH187_A2824 or BCAH187_A2825 or BCAH187_A4090 or BCAH187_A4091 or BCAH187_A0410 or BCAH187_A1046 or BCAH187_A1556 or BCAH187_A1557 or BCAH187_A1966 or BCAH187_A1967 or BCAH187_A2822 or BCAH187_A2823 or BCAH187_A4088 or BCAH187_A4089 or BCAH187_A4293 or MetaCyc_GHXM_4029_MONOMER or MetaCyc_GHXM_4030_MONOMER
   KEGG R00014

5. ATP:oxaloacetate carboxy-lyase (transphosphorylating;phosphoenolpyruvate-forming) (MNXR4383_i), EC 4.1.1.49
   CO(2) + ADP + phosphoenolpyruvate <-> ATP + oxaloacetate  (intracellular)
   Genes: BCAH187_A4906 or MetaCyc_GHXM_4835_MONOMER
   KEGG R00341

6. (S)-malate:NAD+ oxidoreductase (MNXR3464_i), EC 1.1.1.299, 1.1.1.37, 1.1.1.38
   H(+) + NADH(2-) + oxaloacetate <-> NAD(+) + (S)-malate  (intracellular)
   Genes: BCAH187_A4718 or MetaCyc_GHXM_4649_MONOMER
   KEGG R00342

7. (S)-malate hydro-lyase (fumarate-forming) (MNXR2338_i), EC 4.2.1.2
   H2O + fumarate(2-) <-> (S)-malate  (intracellular)
   Genes: BCAH187_A0539 or BCAH187_A1895 or MetaCyc_GHXM_514_MONOMER or MetaCyc_GHXM_1850_MONOMER
   KEGG R01082

8. (S)-malate:NAD+ oxidoreductase (decarboxylating) (MNXR3470_i), EC 1.1.1.38, 1.1.1.39, 1.1.1.40, 4.1.1.3
   NAD(+) + (S)-malate <-> NADH(2-) + CO(2) + pyruvate  (intracellular)
   Genes: BCAH187_A1922 or BCAH187_A4729 or MetaCyc_GHXM_4660_MONOMER or MetaCyc_GHXM_1877_MONOMER
   KEGG R00214

9. Pyruvate:oxygen 2-oxidoreductase (phosphorylating) (MNXR4372_i), EC 1.2.3.3
   H(+) + pyruvate + dioxygen + phosphate <-> CO(2) + hydrogen peroxide + acetyl phosphate(2-)  (intracellular)
   Genes: BCAH187_A2495 or MetaCyc_GHXM_2447_MONOMER
   KEGG R00207

10. acetyl-CoA:phosphate acetyltransferase (MNXR4502_i), EC 2.3.1.8
   CoA + acetyl phosphate(2-) <-> acetyl-CoA(4-) + phosphate  (intracellular)
   Genes: BCAH187_A5566 or MetaCyc_GHXM_5490_MONOMER
   KEGG R00230

11. acetyl-CoA:3-methyl-2-oxobutanoate C-acetyltransferase (thioester-hydrolysing, carboxymethyl-forming) (MNXR3135_i), EC 2.3.3.13, 4.1.3.12
   H2O + acetyl-CoA(4-) + 3-methyl-2-oxobutanoate <-> H(+) + CoA + (2S)-2-isopropylmalate(2-)  (intracellular)
   Genes: BCAH187_A1559 or MetaCyc_GHXM_1521_MONOMER
   KEGG R01213

12. acetaldehyde:NAD+ oxidoreductase (CoA-acetylating) (MNXR353_i), EC 1.2.1.10
   H(+) + NADH(2-) + acetyl-CoA(4-) <-> CoA + acetaldehyde + NAD(+)  (intracellular)
   Genes: BCAH187_A4504 or MetaCyc_GHXM_2351_MONOMER
   KEGG R00228

13. Acetaldehyde:NAD+ oxidoreductase (MNXR657_i), EC 1.17.1.4, 1.2.1.18, 1.2.1.19, 1.2.1.21, 1.2.1.22, 1.2.1.24, 1.2.1.28, 1.2.1.3, 1.2.1.31, 1.2.1.32, 1.2.1.36, 1.2.1.39, 1.2.1.41, 1.2.1.46, 1.2.1.47, 1.2.1.48, 1.2.1.5, 1.2.1.69, 1.2.1.8, 1.5.1.12
   H2O + acetaldehyde + NAD(+) <-> 2 H(+) + NADH(2-) + acetate  (intracellular)
   Genes: BCAH187_A1438 or BCAH187_A2882 or MetaCyc_GHXM_1402_MONOMER or MetaCyc_GHXM_2351_MONOMER or MetaCyc_GHXM_2832_MONOMER
   KEGG R00710

14. ATP:acetate phosphotransferase (MNXR390_i), EC 2.7.2.1, 2.7.2.15
   acetyl phosphate(2-) + ADP <-> acetate + ATP  (intracellular)
   Genes: BCAH187_A4772 or MetaCyc_GHXM_4702_MONOMER
   KEGG R00315

15. ATP:acetate adenylyltransferase (MNXR56306_i), EC 6.2.1.1
   H(+) + acetate + ATP <-> diphosphate(3-) + acetyl AMP  (intracellular)
   Genes: BCAH187_A2609 or BCAH187_A4780 or BCAH187_A4797
   KEGG R00316

16. acetyl adenylate:CoA acetyltransferase (MNXR56276_i), EC 6.2.1.1
   H(+) + AMP + acetyl-CoA(4-) <-> CoA + acetyl AMP  (intracellular)
   Genes: BCAH187_A2609 or BCAH187_A4780 or BCAH187_A4797
   KEGG R00236

17. diphosphate:acetate phosphotransferase (MNXR8294_i), EC 2.7.2.12
   acetyl phosphate(2-) + phosphate <-> diphosphate(3-) + acetate  (intracellular)
   Genes: BCAH187_A4772
   KEGG R00320

18. Acetaldehyde:NADP+ oxidoreductase (MNXR658_i), EC 1.2.1.3, 1.2.1.4, 1.2.1.5
   H2O + NADP(+) + acetaldehyde <-> 2 H(+) + acetate + NADPH  (intracellular)
   Genes: BCAH187_A1438 or BCAH187_A2882
   KEGG R00711

19. Acetate:CoA ligase (ADP-forming) (MNXR9724_i), EC 6.2.1.13
   CoA + acetate + ATP <-> acetyl-CoA(4-) + ADP + phosphate  (intracellular)
   Genes: BCAH187_A2609 or BCAH187_A4780 or BCAH187_A4797 or MetaCyc_GHXM_4710_MONOMER
   KEGG R00229

20. Acetyl-CoA:formate C-acetyltransferase (MNXR4175_i), EC 1.97.1.4, 2.3.1.54
   CoA + pyruvate <-> acetyl-CoA(4-) + formate  (intracellular)
   Genes: BCAH187_A0565 or BCAH187_A2822 or BCAH187_A2823 or BCAH187_A2824 or BCAH187_A2825 or BCAH187_A4088 or BCAH187_A4089 or BCAH187_A4090 or BCAH187_A4091 or BCAH187_A4293 or MetaCyc_GHXM_540_MONOMER
   KEGG R00212

21. acetyl-CoA:glyoxylate C-acetyltransferase (thioester-hydrolysing, carboxymethyl-forming) (MNXR3388_i), EC 2.3.3.9, 4.1.3.2
   H2O + acetyl-CoA(4-) + glyoxylate <-> H(+) + CoA + (S)-malate  (intracellular)
   Genes: BCAH187_A1286 or MetaCyc_GHXM_1250_MONOMER
   KEGG R00472

22. (S)-Malate:(acceptor) oxidoreductase (MNXR59231_i), EC 1.1.5.4, 1.1.99.16
   H(+) + FAD + (S)-malate <-> H(+) + FADH2 + oxaloacetate  (intracellular)
   Genes: BCAH187_A3012
   KEGG R01257

23. Pyruvate:carbon-dioxide ligase (ADP-forming) (MNXR4112_i), EC 6.4.1.1
   pyruvate + ATP + bicarbonate <-> H(+) + oxaloacetate + ADP + phosphate  (intracellular)
   Genes: BCAH187_A4065 or MetaCyc_GHXM_4004_MONOMER
   KEGG R00344

24. (S)-Lactate:oxaloacetate oxidoreductase (MNXR6946_i), EC 1.1.99.7
   pyruvate + (S)-malate <-> (S)-lactate + oxaloacetate  (intracellular)
   Genes: BCAH187_A2028 or BCAH187_A5012 or BCAH187_A5142
   KEGG R01447

25. (S)-Lactate:NAD+ oxidoreductase (MNXR3215_i), EC 1.1.1.27
   H(+) + NADH(2-) + pyruvate <-> (S)-lactate + NAD(+)  (intracellular)
   Genes: BCAH187_A2028 or BCAH187_A5012 or BCAH187_A5142 or MetaCyc_GHXM_1981_MONOMER or MetaCyc_GHXM_4940_MONOMER or MetaCyc_GHXM_5068_MONOMER
   KEGG R00703

26. (S)-Lactate:ferricytochrome-c 2-oxidoreductase (MNXR3190_i), EC 1.1.2.3
   2 H(+) + pyruvate + 2 ferrocytochrome c <-> (S)-lactate + 2 ferricytochrome c  (intracellular)
   Genes: BCAH187_A2028 or BCAH187_A5012 or BCAH187_A5142
   KEGG R00196

27. (R)-Lactate:ferricytochrome-c 2-oxidoreductase (MNXR1397_i), EC 1.1.2.4
   2 H(+) + pyruvate + 2 ferrocytochrome c <-> 2 ferricytochrome c + (R)-lactate  (intracellular)
   Genes: BCAH187_A3536
   KEGG R00197

28. (R)-Lactate:NAD+ oxidoreductase (MNXR3212_i), EC 1.1.1.28
   H(+) + NADH(2-) + pyruvate <-> (R)-lactate + NAD(+)  (intracellular)
   Genes: MetaCyc_GHXM_1536_MONOMER
   KEGG R00704

29. (R)-S-Lactoylglutathione hydrolase (MNXR2772_i), EC 3.1.2.6
   H(+) + (R)-lactate + glutathione <-> (R)-S-lactoylglutathionate(1-) + H2O  (intracellular)
   Genes: MetaCyc_GHXM_984_MONOMER
   KEGG R01736

30. (R)-S-Lactoylglutathione methylglyoxal-lyase (isomerizing) (MNXR3231_i), EC 4.4.1.5
   methylglyoxal + glutathione <-> (R)-S-lactoylglutathionate(1-)  (intracellular)
   Genes: BCAH187_A2204 or BCAH187_A2263 or BCAH187_A3046 or BCAH187_A3244 or BCAH187_A3375 or BCAH187_A3616 or MetaCyc_GHXM_2157_MONOMER or MetaCyc_GHXM_2216_MONOMER
   KEGG R02530

31. enzyme N6-(dihydrolipoyl)lysine:NAD+ oxidoreductase (MNXR60456_i), EC 1.8.1.4
   H(+) + NADH(2-) + Enzyme N6-(lipoyl)lysine <-> dihydrolipoylprotein + NAD(+)  (intracellular)
   Genes: BCAH187_A2822 or BCAH187_A4088 or BCAH187_A4293 or BCAH187_A1417 or BCAH187_A1418 or BCAH187_A3820 or BCAH187_A3821 or BCAH187_A4290 or BCAH187_A4291 or BCAH187_A4292 or BCAH187_A2823 or BCAH187_A2824 or BCAH187_A2825 or BCAH187_A4089 or BCAH187_A4090 or BCAH187_A4091
   KEGG R07618

32. (S)-lactaldehyde:NAD+ oxidoreductase (MNXR3204_i), EC 1.2.1.-, 1.2.1.21, 1.2.1.22
   H2O + (S)-lactaldehyde + NAD(+) <-> 2 H(+) + NADH(2-) + (S)-lactate  (intracellular)
   KEGG R01446

33. phosphate:oxaloacetate carboxy-lyase (adding phosphate;phosphoenolpyruvate-forming) (MNXR4381_i), EC 4.1.1.31
   H(+) + oxaloacetate + phosphate <-> CO(2) + H2O + phosphoenolpyruvate  (intracellular)
   Genes: BCAH187_A4906
   KEGG R00345

34. pyruvate:ferredoxin 2-oxidoreductase (CoA-acetylating) (MNXR56605_i), EC 1.2.7.-, 1.2.7.1
   H(+) + CO(2) + reduced ferredoxin + acetyl-CoA(4-) <-> CoA + oxidized ferredoxin + pyruvate  (intracellular)
   Genes: BCAH187_A0565 or BCAH187_A2822 or BCAH187_A2823 or BCAH187_A2824 or BCAH187_A2825 or BCAH187_A4088 or BCAH187_A4089 or BCAH187_A4090 or BCAH187_A4091 or BCAH187_A4293 or MetaCyc_GHXM_3766_MONOMER
   KEGG R01196

35. ATP:pyruvate 2-O-phosphotransferase (MNXR4545_i), EC 2.7.1.40
   pyruvate + ATP <-> H(+) + ADP + phosphoenolpyruvate  (intracellular)
   Genes: BCAH187_A3360 or BCAH187_A4724 or BCAH187_A1678 or BCAH187_A3140 or MetaCyc_GHXM_3307_MONOMER or MetaCyc_GHXM_4655_MONOMER
   KEGG R00200

36. ATP:pyruvate,water phosphotransferase (MNXR4414_i), EC 2.7.9.2
   H2O + pyruvate + ATP <-> 2 H(+) + AMP + phosphoenolpyruvate + phosphate  (intracellular)
   Genes: BCAH187_A3140 or BCAH187_A3360 or BCAH187_A4724 or MetaCyc_GHXM_3089_MONOMER
   KEGG R00199

37. NTP:pyruvate O2-phosphotransferase (MNXR15015_i), EC 2.7.1.40
   pyruvate + ribonucleoside triphosphate <-> ribonucleoside diphosphate + phosphoenolpyruvate  (intracellular)
   Genes: BCAH187_A3360 or BCAH187_A4724 or BCAH187_A3140
   KEGG R02320

38. GTP:oxaloacetate carboxy-lyase (adding GTP;phosphoenolpyruvate-forming) (MNXR55831_i), EC 4.1.1.32
   H(+) + oxaloacetate + GTP <-> CO(2) + GDP(2-) + phosphoenolpyruvate  (intracellular)
   Genes: BCAH187_A4906
   KEGG R00431

39. ITP:oxaloacetate carboxy-lyase (adding ITP; phosphoenolpyruvate-forming) (MNXR57656_i), EC 4.1.1.32, 4.1.1.49
   H(+) + CO(2) + phosphoenolpyruvate + IDP <-> ITP(3-) + oxaloacetate  (intracellular)
   Genes: BCAH187_A4906
   KEGG R00726

40. oxaloacetate carboxy-lyase (pyruvate-forming) (MNXR3932_i), EC 1.1.1.38, 1.1.1.40, 4.1.1.-, 4.1.1.3
   H(+) + oxaloacetate <-> CO(2) + pyruvate  (intracellular)
   Genes: BCAH187_A4065
   KEGG R00217, R00219

41. (S)-Malate:NADP+ oxidoreductase(oxaloacetate-decarboxylating) (MNXR3471_i), EC 1.1.1.38, 1.1.1.39, 1.1.1.40, 4.1.1.3
   CO(2) + pyruvate + NADPH <-> NADP(+) + (S)-malate  (intracellular)
   Genes: MetaCyc_GHXM_4660_MONOMER
   KEGG R00216

42. (S)-malate:NADP+ oxidoreductase (MNXR3468_i), EC 1.1.1.299, 1.1.1.82
   H(+) + oxaloacetate + NADPH <-> NADP(+) + (S)-malate  (intracellular)
   Genes: BCAH187_A4718 or MetaCyc_GHXM_4660_MONOMER
   KEGG R00343

43. Acetyl-CoA:carbon-dioxide ligase (ADP-forming) (MNXR358_i), EC 6.4.1.2
   H(+) + malonyl-CoA(5-) + ADP + phosphate <-> acetyl-CoA(4-) + ATP + bicarbonate  (intracellular)
   Genes: BCAH187_A2604 or BCAH187_A2605 or BCAH187_A4314 or BCAH187_A4315 or BCAH187_A4726 or BCAH187_A4727
   KEGG R00742

44. Acetyl-CoA hydrolase (MNXR429_i), EC 3.1.2.1
   H2O + acetyl-CoA(4-) <-> H(+) + CoA + acetate  (intracellular)
   Genes: MetaCyc_GHXM_1932_MONOMER
   KEGG R00227

45. Succinate:ubiquinone oxidoreductase (MNXR35686_i), EC 1.3.5.1
   succinate(2-) + Ubiquinone <-> Ubiquinol + fumarate(2-)  (intracellular)
   Genes: BCAH187_A4644 or BCAH187_A4645 or BCAH187_A4646
   KEGG R02164